GCA_010120595.1 (dienerlab/2026_strain_course): thymine degradation
Organism: an organism or community that the file does not name
5 reactions and 1 gene.

1. N-Carbamoyl-beta-alanine amidohydrolase (rxn00654_c0), EC 3.5.1.6
   H2O + 2 H+ + 3-Ureidopropanoate -> CO2 + NH3 + beta-Alanine  (cytosol)
   Genes: CP038020_1_942

2. 3-Ureidoisobutyrate amidohydrolase (rxn03188_c0), EC 3.5.1.6
   H2O + 2 H+ + 3-Ureidoisobutyrate -> CO2 + NH3 + 3-Aminoisobutanoate  (cytosol)
   Genes: CP038020_1_942

3. alpha-fluoro-beta-ureidopropionic acid amidohydrolase (rxn11756_c0), EC 3.5.1.6
   H2O + 2 H+ + 2-Fluoro-3-ureidopropionic acid -> CO2 + NH3 + alpha-Fluoro-beta-alanine  (cytosol)
   Genes: CP038020_1_942

4. 3-Ureidoisobutyrate amidohydrolase (rxn15489_c0), EC 3.5.1.6
   H2O + 2 H+ + 3-Ureidoisobutyrate -> CO2 + NH3 + D-3-Amino-isobutanoate  (cytosol)
   Genes: CP038020_1_942

5. 3-Ureidoisobutyrate amidohydrolase (rxn15490_c0), EC 3.5.1.6
   H2O + 2 H+ + 3-Ureidoisobutyrate -> CO2 + NH3 + L-3-Amino-isobutyrate  (cytosol)
   Genes: CP038020_1_942